Fluorobenzoate degradation in Pseudomonas putida KT2440
Subsystem of RA12 (SystemsBioinformatics/pub-data), a genome-scale metabolic model of Pseudomonas putida KT2440. It holds 11 reactions and 7 genes.

reaction | equation | compartment | EC | gene rule | PMID
R08100: 2-fluorobenzoate,NADH:oxygen oxidoreductase (1,2-hydroxylating) | NADH + Oxygen + H+ + 2-Fluorobenzoate <=> NAD+ + 2-Fluorocyclohexadiene-cis,cis-1,2-diol-1-carboxylate | system | 1.14.12.10 | PP_3161 or PP_3162 or PP_3163 | -
R08101: 2-fluorobenzoate,NADH:oxygen oxidoreductase (1,2-hydroxylating) | NADH + Oxygen + H+ + 2-Fluorobenzoate <=> NAD+ + 6-Fluorocyclohexadiene-cis,cis-1,2-diol-1-carboxylate | system | 1.14.12.10 | PP_3161 or PP_3162 or PP_3163 | -
R08108: 3-fluorobenzoate,NADH:oxygen oxidoreductase (1,2-hydroxylating) | NADH + Oxygen + H+ + 3-Fluorobenzoate <=> NAD+ + 3-Fluorocyclohexadiene-cis,cis-1,2-diol-1-carboxylate | system | 1.14.12.10 | PP_3161 or PP_3162 or PP_3163 | -
R08111: 3-fluorocyclohexadiene-cis,cis-1,2-diol-1-carboxylate:NAD+oxidoreductase (decarboxylating) | NAD+ + 3-Fluorocyclohexadiene-cis,cis-1,2-diol-1-carboxylate <=> NADH + CO2 + H+ + 3-Fluorocatechol | system | 1.3.1.25 | PP_3164 | -
R08114: 3-fluorocatechol:oxygen 1,2-oxidoreductase | Oxygen + 3-Fluorocatechol <=> 2-Fluoro-cis,cis-muconate | system | 1.13.11.1 | PP_3166 or PP_3713 | -
R08109: 3-fluorobenzoate,NADH:oxygen oxidoreductase (1,2-hydroxylating) | NADH + Oxygen + H+ + 3-Fluorobenzoate <=> NAD+ + 5-Fluorocyclohexadiene-cis,cis-1,2-diol-1-carboxylate | system | 1.14.12.10 | PP_3161 or PP_3162 or PP_3163 | -
R08112: 5-Fluorocyclohexadiene-cis,cis-1,2-diol-1-carboxylate:NAD+oxidoreductase (decarboxylating) | NAD+ + 5-Fluorocyclohexadiene-cis,cis-1,2-diol-1-carboxylate <=> NADH + CO2 + H+ + 4-Fluorocatechol | system | 1.3.1.25 | PP_3164 | -
R08113: 4-fluorocyclohexadiene-cis,cis-1,2-diol-1-carboxylate:NAD+oxidoreductase (decarboxylating) | NAD+ + 4-Fluorocyclohexadiene-cis,cis-1,2-diol-1-carboxylate <=> NADH + CO2 + H+ + 4-Fluorocatechol | system | 1.3.1.25 | PP_3164 | -
R08115: 4-fluorocatechol:oxygen 1,2-oxidoreductase | Oxygen + 4-Fluorocatechol <=> 3-Fluoro-cis,cis-muconate | system | 1.13.11.1 | PP_3166 or PP_3713 | -
R08116: 4-fluoromuconolactone lyase (decyclizing) | 3-Fluoro-cis,cis-muconate <=> 4-Fluoromuconolactone | system | 5.5.1.1 | PP_3715 | -
R08110: 4-fluorobenzoate,NADH:oxygen oxidoreductase (1,2-hydroxylating) | NADH + Oxygen + H+ + 4-Fluorobenzoate <=> NAD+ + 4-Fluorocyclohexadiene-cis,cis-1,2-diol-1-carboxylate | system | 1.14.12.10 | PP_3161 or PP_3162 or PP_3163 | -